Pathway: Aminoacyl-tRNA biosynthesis - Vibrio cholerae O1 El Tor MS6
KEGG pathway vcs00970
Organism: Vibrio cholerae O1 El Tor MS6 (Prokaryotes > Bacteria > other Gammaproteobacteria > Vibrio)
Derived from the reference map by orthology, which does not show that the pathway is active here.
Class: Genetic Information Processing > Translation

Reactions
* L-Tyrosine => L-Tyrosyl-tRNA(Tyr). ATP + L-Tyrosine + tRNA(Tyr) <=> AMP + Diphosphate + L-Tyrosyl-tRNA(Tyr) (R02918, EC 6.1.1.1). Catalysed by tyrosyl-tRNA synthetase: MS6_0317, MS6_0449.
* L-Alanine => L-Alanyl-tRNA. ATP + L-Alanine + tRNA(Ala) <=> AMP + Diphosphate + L-Alanyl-tRNA (R03038, EC 6.1.1.7). Catalysed by alanyl-tRNA synthetase: MS6_0370, MS6_0576.
* L-Arginine => L-Arginyl-tRNA(Arg). ATP + L-Arginine + tRNA(Arg) <=> AMP + Diphosphate + L-Arginyl-tRNA(Arg) (R03646, EC 6.1.1.19). Catalysed by arginyl-tRNA synthetase: MS6_1835.
* L-Asparagine => L-Asparaginyl-tRNA(Asn). ATP + L-Asparagine + tRNA(Asn) <=> AMP + Diphosphate + L-Asparaginyl-tRNA(Asn) (R03648, EC 6.1.1.22). Catalysed by asparaginyl-tRNA synthetase: MS6_1077.
* L-Cysteine => L-Cysteinyl-tRNA(Cys). ATP + L-Cysteine + tRNA(Cys) <=> AMP + Diphosphate + L-Cysteinyl-tRNA(Cys) (R03650, EC 6.1.1.16). Catalysed by cysteinyl-tRNA synthetase: MS6_1611.
* L-Glutamine => Glutaminyl-tRNA. ATP + L-Glutamine + tRNA(Gln) <=> AMP + Diphosphate + Glutaminyl-tRNA (R03652, EC 6.1.1.18). Catalysed by glutaminyl-tRNA synthetase: MS6_0790.
* Glycine => Glycyl-tRNA(Gly). ATP + Glycine + tRNA(Gly) <=> AMP + Diphosphate + Glycyl-tRNA(Gly) (R03654, EC 6.1.1.14). Catalysed by glycyl-tRNA synthetase alpha chain: MS6_2595; glycyl-tRNA synthetase beta chain: MS6_2596.
* L-Histidine => L-Histidyl-tRNA(His). ATP + L-Histidine + tRNA(His) <=> AMP + Diphosphate + L-Histidyl-tRNA(His) (R03655, EC 6.1.1.21). Catalysed by histidyl-tRNA synthetase: MS6_0572.
* L-Isoleucine => L-Isoleucyl-tRNA(Ile). ATP + L-Isoleucine + tRNA(Ile) <=> AMP + Diphosphate + L-Isoleucyl-tRNA(Ile) (R03656, EC 6.1.1.5). Catalysed by isoleucyl-tRNA synthetase: MS6_0503.
* L-Leucine => L-Leucyl-tRNA. ATP + L-Leucine + tRNA(Leu) <=> AMP + Diphosphate + L-Leucyl-tRNA (R03657, EC 6.1.1.4). Catalysed by leucyl-tRNA synthetase: MS6_0751.
* L-Lysine => L-Lysyl-tRNA. ATP + L-Lysine + tRNA(Lys) <=> AMP + Diphosphate + L-Lysyl-tRNA (R03658, EC 6.1.1.6). Catalysed by lysyl-tRNA synthetase, class II: MS6_0483.
* L-Methionine => L-Methionyl-tRNA. ATP + L-Methionine + tRNA(Met) <=> AMP + Diphosphate + L-Methionyl-tRNA (R03659, EC 6.1.1.10). Catalysed by methionyl-tRNA synthetase: MS6_0827.
* L-Methionyl-tRNA + 10-Formyltetrahydrofolate <=> Tetrahydrofolate + N-Formylmethionyl-tRNA (R03940, EC 2.1.2.9). Catalysed by methionyl-tRNA formyltransferase: MS6_2571.
* L-Phenylalanine => L-Phenylalanyl-tRNA(Phe). ATP + L-Phenylalanine + tRNA(Phe) <=> AMP + Diphosphate + L-Phenylalanyl-tRNA(Phe) (R03660, EC 6.1.1.20). Catalysed by phenylalanyl-tRNA synthetase alpha chain: MS6_1007; phenylalanyl-tRNA synthetase beta chain: MS6_1008.
* L-Proline => L-Prolyl-tRNA(Pro). ATP + L-Proline + tRNA(Pro) <=> AMP + Diphosphate + L-Prolyl-tRNA(Pro) (R03661, EC 6.1.1.15). Catalysed by prolyl-tRNA synthetase: MS6_0678.
* L-Serine => L-Seryl-tRNA(Ser). ATP + L-Serine + tRNA(Ser) <=> AMP + Diphosphate + L-Seryl-tRNA(Ser) (R03662, EC 6.1.1.11). Catalysed by seryl-tRNA synthetase: MS6_0900.
* L-Threonine => L-Threonyl-tRNA(Thr). ATP + L-Threonine + tRNA(Thr) <=> AMP + Diphosphate + L-Threonyl-tRNA(Thr) (R03663, EC 6.1.1.3). Catalysed by threonyl-tRNA synthetase: MS6_A0268.
* L-Tryptophan => L-Tryptophanyl-tRNA(Trp). ATP + L-Tryptophan + tRNA(Trp) <=> AMP + Diphosphate + L-Tryptophanyl-tRNA(Trp) (R03664, EC 6.1.1.2). Catalysed by tryptophanyl-tRNA synthetase: MS6_2344.
* L-Valine => L-Valyl-tRNA(Val). ATP + L-Valine + tRNA(Val) <=> AMP + Diphosphate + L-Valyl-tRNA(Val) (R03665, EC 6.1.1.9). Catalysed by valyl-tRNA synthetase: MS6_2230.
* L-Aspartate => L-Aspartyl-tRNA(Asp). tRNA(Asp) + L-Aspartate + ATP <=> L-Aspartyl-tRNA(Asp) + Diphosphate + AMP (R05577, EC 6.1.1.12). Catalysed by aspartyl-tRNA synthetase: MS6_0956.
* L-Glutamate => L-Glutamyl-tRNA(Glu). tRNA(Glu) + L-Glutamate + ATP <=> L-Glutamyl-tRNA(Glu) + Diphosphate + AMP (R05578, EC 6.1.1.17). Catalysed by glutamyl-tRNA synthetase: MS6_1962.
* L-Serine => L-Seryl-tRNA(Sec). ATP + L-Serine + tRNA(Sec) <=> AMP + Diphosphate + L-Seryl-tRNA(Sec) (R08218, EC 6.1.1.11). Catalysed by seryl-tRNA synthetase: MS6_0900.

Other genes on the map
* MS6_t0011: tRNA-Ala [K14218]
* MS6_t0024: tRNA-Ala [K14218]
* MS6_t0077: tRNA-Ala [K14218]
* MS6_t0084: tRNA-Ala [K14218]
* MS6_t0005: tRNA-Arg [K14219]
* MS6_t0037: tRNA-Arg [K14219]
* MS6_t0039: tRNA-Arg [K14219]
* MS6_t0040: tRNA-Arg [K14219]
* MS6_t0041: tRNA-Arg [K14219]
* MS6_t0042: tRNA-Arg [K14219]
* MS6_t0043: tRNA-Arg [K14219]
* MS6_t0058: tRNA-Arg [K14219]
* MS6_t0026: tRNA-Asn [K14220]
* MS6_t0028: tRNA-Asn [K14220]
* MS6_t0031: tRNA-Asn [K14220]
* MS6_t0050: tRNA-Asn [K14220]
* MS6_t0012: tRNA-Asp [K14221]
* MS6_t0025: tRNA-Asp [K14221]
* MS6_t0047: tRNA-Asp [K14221]
* MS6_t0080: tRNA-Asp [K14221]
* MS6_t0083: tRNA-Asp [K14221]
* MS6_t0051: tRNA-Cys [K14222]
* MS6_t0086: tRNA-Cys [K14222]
* MS6_t0088: tRNA-Cys [K14222]
* MS6_t0063: tRNA-Gln [K14223]
* MS6_t0066: tRNA-Gln [K14223]
* MS6_t0068: tRNA-Gln [K14223]
* MS6_t0072: tRNA-Gln [K14223]
* MS6_t0073: tRNA-Gln [K14223]
* MS6_t0001: tRNA-Glu [K14224]
* MS6_t0046: tRNA-Glu [K14224]
* MS6_t0081: tRNA-Glu [K14224]
* MS6_t0015: tRNA-Gly [K14225]
* MS6_t0017: tRNA-Gly [K14225]
* MS6_t0018: tRNA-Gly [K14225]
* MS6_t0020: tRNA-Gly [K14225]
* MS6_t0052: tRNA-Gly [K14225]
* MS6_t0054: tRNA-Gly [K14225]
* MS6_t0085: tRNA-Gly [K14225]
* MS6_t0006: tRNA-His [K14226]
* MS6_t0008: tRNA-His [K14226]
* MS6_t0010: tRNA-Ile [K14227]
* MS6_t0023: tRNA-Ile [K14227]
* MS6_t0078: tRNA-Ile [K14227]
* MS6_t0044: tRNA-Leu [K14228]
* MS6_t0053: tRNA-Leu [K14228]
* MS6_t0062: tRNA-Leu [K14228]
* MS6_t0065: tRNA-Leu [K14228]
* MS6_t0067: tRNA-Leu [K14228]
* MS6_t0069: tRNA-Leu [K14228]
* MS6_t0071: tRNA-Leu [K14228]
* MS6_t0074: tRNA-Leu [K14228]
* MS6_t0079: tRNA-Leu [K14228]
* MS6_t0087: tRNA-Leu [K14228]
* MS6_t0002: tRNA-Lys [K14229]
* MS6_t0019: tRNA-Met [K14230]
* MS6_t0021: tRNA-Met [K14230]
* MS6_t0022: tRNA-Met [K14230]
* MS6_t0035: tRNA-Met [K14230]
* MS6_t0045: tRNA-Met [K14230]
* MS6_t0061: tRNA-Met [K14230]
* MS6_t0064: tRNA-Met [K14230]
* MS6_t0070: tRNA-Met [K14230]
* MS6_t0030: tRNA-Phe [K14231]
* MS6_t0032: tRNA-Phe [K14231]
* MS6_t0034: tRNA-Phe [K14231]
* MS6_t0007: tRNA-Pro [K14232]
* MS6_t0009: tRNA-Pro [K14232]
* MS6_t0059: tRNA-Pro [K14232]
* MS6_t0075: tRNA-Pro [K14232]
* MS6_t0004: tRNA-Ser [K14233]
* MS6_t0036: tRNA-Ser [K14233]
* MS6_t0038: tRNA-Ser [K14233]
* MS6_t0057: tRNA-Ser [K14233]
* MS6_t0060: tRNA-Ser [K14233]
* MS6_t0013: tRNA-Thr [K14234]
* MS6_t0016: tRNA-Thr [K14234]
* MS6_t0027: tRNA-Thr [K14234]
* MS6_t0029: tRNA-Thr [K14234]
* MS6_t0033: tRNA-Thr [K14234]
* MS6_t0076: tRNA-Thr [K14234]
* MS6_t0082: tRNA-Trp [K14235]
* MS6_t0014: tRNA-Tyr [K14236]
* MS6_t0048: tRNA-Tyr [K14236]
* MS6_t0049: tRNA-Tyr [K14236]
* MS6_t0003: tRNA-Val [K14237]
* MS6_t0055: tRNA-Val [K14237]
* MS6_t0056: tRNA-Val [K14237]
